SRR9206344.asm1 (Gibbons-Lab/2021_microbiome_course_data): Methylglyoxal Metabolism
Organism: an organism or community that the file does not name
5 reactions and 6 genes.
The model file names no subsystems; reactions are grouped by the subsystem or pathway that their identifiers have in BiGG, VMH, KEGG or MetaCyc, so a group may be only a fragment of its pathway.

1. Hydroxyacylglutathione hydrolase (GLYOX), EC 3.1.2.6
   H2O + (R)-S-Lactoylglutathione -> Reduced glutathione + H+ + D-Lactate  (cytosol)
   Genes: k141_65_134
   Rhea 25245, 25246; KEGG R01736; MetaNetX MNXR100353

2. Methylglyoxal synthase (MGSA), EC 4.2.3.3
   Dihydroxyacetone phosphate -> Methylglyoxal + Phosphate  (cytosol)
   Genes: k141_42_214 (can also be spontaneous)
   Rhea 17937, 17938; KEGG R01016; MetaNetX MNXR101551

3. Aldose reductase (methylglyoxal) (ALR2), EC 1.1.1.-
   H+ + Methylglyoxal + NADPH -> Acetol cytosol + NADP+  (cytosol)
   Genes: k141_29_95 or k141_42_114 or k141_65_133
   Rhea 27986, 27987; KEGG R02528; MetaNetX MNXR95788

4. D-Lactaldehyde:NAD+ 1-oxidoreductase (LALDO2x), EC 1.1.1.78, 1.1.1.79
   H+ + Methylglyoxal + NADH -> D-Lactaldehyde + NAD+  (cytosol)
   Genes: k141_29_95 or k141_42_114
   Rhea 24528, 24529; KEGG R02527; MetaNetX MNXR101008

5. Lacaldehyde reductase (R-propane-1,2-diol forming) (LCARR), EC 1.1.1.77
   H+ + D-Lactaldehyde + NADH <-> (R)-Propane-1,2-diol + NAD+  (cytosol)
   Genes: k141_29_95 or k141_35_27 or k141_42_114
   Rhea 23872, 23873; KEGG R03080; MetaNetX MNXR95713

Genes: k141_29_95, k141_42_114, k141_65_133, k141_65_134, k141_35_27, k141_42_214